Reactions with no subsystem in Azospirillum lipoferum (strain 4B) (part 6 of 7)
Subsystem of Path2Models BMID000000140356, a genome-scale metabolic model of Azospirillum lipoferum (strain 4B). It holds 997 reactions and 801 genes.

699. MNXR62355_i, EC 2.4.1.129
   H(+) + a peptidoglycan dimer (tetrapeptide) + Undecaprenyl diphosphate ⇌ 2 N-acetylmuramoyl-L-alanyl-D-isoglutaminyl-N-(β-D-asparaginyl)-L-lysyl-D-alanine-diphosphoundecaprenyl-N-acetylglucosamine  (intracellular)
   Genes: MetaCyc_GJAA_365_MONOMER

700. MNXR61525_i, EC 2.4.1.129
   undecaprenyldiphosphonato-N-acetyl-(N-acetylglucosaminyl)muramoyl-L-alanyl-gamma-D-glutamyl-L-lysyl-D-alanyl-D-alanine + peptidoglycan ⇌ peptidoglycan + Undecaprenyl diphosphate  (intracellular)
   Genes: MetaCyc_GJAA_365_MONOMER

701. MNXR61699_i, EC 3.2.1.17
   H2O + peptidoglycan ⇌ N-acetyl-D-glucosamine + a peptidoglycan with cleaved N-acetyl-glucosamine  (intracellular)
   Genes: MetaCyc_GJAA_5583_MONOMER or MetaCyc_GJAA_3366_MONOMER or MetaCyc_GJAA_2497_MONOMER

702. MNXR62645_i, EC 3.2.1.52
   H2O + beta-D-GlcpNAc-(1->4)-beta-D-GlcpNAc-(1->4)-beta-D-GlcpNAc ⇌ N-acetyl-D-glucosamine + N,N'-diacetylchitobiose  (intracellular)
   Genes: MetaCyc_GJAA_3627_MONOMER

703. MNXR61806_i, EC 3.4.24.32, 3.5.1.28
   H2O + peptidoglycan ⇌ N-acetylmuramate + a peptide  (intracellular)
   Genes: MetaCyc_GJAA_3242_MONOMER or MetaCyc_GJAA_364_MONOMER

704. MNXR61754_i, EC 3.4.14.11
   H2O + protein polypeptide chain ⇌ a peptide + dipeptide  (intracellular)
   Genes: MetaCyc_GJAA_5931_MONOMER

705. MNXR61739_i, EC 3.4.11.1, 3.4.11.14, 3.4.11.16, 3.4.11.9, 3.4.16.5, 3.4.17.1, 3.4.17.18, 3.4.17.19
   H2O + a peptide ⇌ an L-amino acid + a peptide  (intracellular)
   Genes: MetaCyc_GJAA_1776_MONOMER or MetaCyc_GJAA_1756_MONOMER or MetaCyc_GJAA_1763_MONOMER or MetaCyc_GJAA_2689_MONOMER

706. MNXR61741_i, EC 3.4.11.-, 3.4.11.13, 3.4.11.22, 3.4.11.23
   H2O + protein polypeptide chain ⇌ an L-amino acid + a peptide  (intracellular)
   Genes: MetaCyc_GJAA_1756_MONOMER

707. MNXR61958_i, EC 2.3.2.2
   5-L-glutamyl amino acid + a peptide ⇌ a (5-L-glutamyl)-L-peptide + an L-amino acid  (intracellular)
   Genes: MetaCyc_GJAA_5488_MONOMER or MetaCyc_GJAA_2273_MONOMER

708. MNXR61742_i, EC 3.4.11.15, 3.4.11.20, 3.4.11.21, 3.4.11.3, 3.4.11.6, 3.4.18.1, 3.4.21.-, 3.4.21.1, 3.4.21.10, 3.4.21.100, 3.4.21.102, 3.4.21.103, 3.4.21.106, 3.4.21.107, 3.4.21.108, 3.4.21.109, 3.4.21.112, 3.4.21.117, 3.4.21.118, 3.4.21.12, 3.4.21.19, 3.4.21.2, 3.4.21.20, 3.4.21.25, 3.4.21.26, 3.4.21.3, 3.4.21.34, 3.4.21.35, 3.4.21.36, 3.4.21.37, 3.4.21.39, 3.4.21.4, 3.4.21.48, 3.4.21.49, 3.4.21.50, 3.4.21.53, 3.4.21.57, 3.4.21.59, 3.4.21.61, 3.4.21.62, 3.4.21.63, 3.4.21.64, 3.4.21.65, 3.4.21.66, 3.4.21.67, 3.4.21.70, 3.4.21.71, 3.4.21.76, 3.4.21.78, 3.4.21.79, 3.4.21.80, 3.4.21.81, 3.4.21.82, 3.4.21.90, 3.4.21.91, 3.4.21.92, 3.4.21.93, 3.4.21.94, 3.4.21.96, 3.4.21.97, 3.4.21.99, 3.4.22.1, 3.4.22.10, 3.4.22.15, 3.4.22.16, 3.4.22.2, 3.4.22.25, 3.4.22.27, 3.4.22.3, 3.4.22.30, 3.4.22.31, 3.4.22.32, 3.4.22.33, 3.4.22.34, 3.4.22.35, 3.4.22.37, 3.4.22.38, 3.4.22.39, 3.4.22.41, 3.4.22.42, 3.4.22.43, 3.4.22.44, 3.4.22.46, 3.4.22.47, 3.4.22.48, 3.4.22.50, 3.4.22.51, 3.4.22.52, 3.4.22.6, 3.4.22.67, 3.4.22.7, 3.4.22.8, 3.4.23.1, 3.4.23.12, 3.4.23.16, 3.4.23.18, 3.4.23.19, 3.4.23.2, 3.4.23.20, 3.4.23.21, 3.4.23.22, 3.4.23.23, 3.4.23.24, 3.4.23.25, 3.4.23.26, 3.4.23.28, 3.4.23.29, 3.4.23.3, 3.4.23.30, 3.4.23.31, 3.4.23.32, 3.4.23.34, 3.4.23.40, 3.4.23.41, 3.4.23.42, 3.4.23.44, 3.4.23.47, 3.4.23.49, 3.4.23.5, 3.4.24.1, 3.4.24.11, 3.4.24.12, 3.4.24.15, 3.4.24.17, 3.4.24.18, 3.4.24.20, 3.4.24.21, 3.4.24.22, 3.4.24.23, 3.4.24.24, 3.4.24.25, 3.4.24.26, 3.4.24.27, 3.4.24.28, 3.4.24.29, 3.4.24.30, 3.4.24.31, 3.4.24.33, 3.4.24.34, 3.4.24.35, 3.4.24.36, 3.4.24.37, 3.4.24.38, 3.4.24.39, 3.4.24.40, 3.4.24.41, 3.4.24.42, 3.4.24.43, 3.4.24.44, 3.4.24.45, 3.4.24.46, 3.4.24.47, 3.4.24.48, 3.4.24.49, 3.4.24.50, 3.4.24.51, 3.4.24.52, 3.4.24.53, 3.4.24.54, 3.4.24.6, 3.4.24.60, 3.4.24.61, 3.4.24.62, 3.4.24.63, 3.4.24.65, 3.4.24.66, 3.4.24.67, 3.4.24.69, 3.4.24.72, 3.4.24.73, 3.4.24.74, 3.4.24.78, 3.4.24.81, 3.4.24.83, 3.4.24.85, 3.4.25.1, 5.3.4.1
   protein polypeptide chain ⇌ a peptide  (intracellular)
   Genes: MetaCyc_GJAA_2789_MONOMER or MetaCyc_GJAA_5669_MONOMER or MetaCyc_GJAA_5606_MONOMER or MetaCyc_GJAA_3258_MONOMER or MetaCyc_GJAA_1469_MONOMER or MetaCyc_GJAA_1721_MONOMER or MetaCyc_GJAA_1716_MONOMER or MetaCyc_GJAA_6168_MONOMER or MetaCyc_GJAA_526_MONOMER or MetaCyc_GJAA_4506_MONOMER or MetaCyc_GJAA_2105_MONOMER or MetaCyc_GJAA_5836_MONOMER

709. MNXR61744_i, EC 3.4.11.18
   H2O + a protein with N-terminal methionine ⇌ L-methionine zwitterion + a peptide  (intracellular)
   Genes: MetaCyc_GJAA_212_MONOMER or MetaCyc_GJAA_1102_MONOMER

710. MNXR63596_i, EC 1.8.4.11
   thioredoxin + a protein-L-methionine-(S)-S-oxide ⇌ thioredoxin disulfide + H2O + L-methionine zwitterion  (intracellular)
   Genes: MetaCyc_GJAA_5900_MONOMER or MetaCyc_GJAA_145_MONOMER

711. MNXR61474_i, EC 1.8.4.12
   thioredoxin + a protein-L-methionine-(R)-S-oxide ⇌ thioredoxin disulfide + H2O + L-methionine zwitterion  (intracellular)
   Genes: MetaCyc_GJAA_5900_MONOMER or MetaCyc_GJAA_145_MONOMER

712. MNXR63944_i, EC 2.8.1.-
   H(+) + thioredoxin disulfide + HSO(3)(-) + hydrogen sulfide ⇌ thioredoxin + trioxidosulfanidosulfate(1-)  (intracellular)
   Genes: MetaCyc_GJAA_1461_MONOMER

713. 2'-Deoxyribonucleoside diphosphate:oxidized-thioredoxin 2'-oxidoreductase (MNXR7457_i), EC 1.17.4.1
   thioredoxin + ribonucleoside diphosphate ⇌ thioredoxin disulfide + H2O + 2'-deoxyribonucleoside diphosphate  (intracellular)
   Genes: MetaCyc_GJAA_166_MONOMER
   KEGG R04294

714. MNXR61809_i, EC 3.4.24.57
   H2O + a O-sialoglycoprotein ⇌ a peptide  (intracellular)
   Genes: MetaCyc_GJAA_241_MONOMER

715. MNXR61767_i, EC 3.4.19.3, 3.4.19.6
   H2O + a 5-oxoprolyl-peptide ⇌ a peptide + 5-oxo-L-prolinate  (intracellular)
   Genes: MetaCyc_GJAA_5517_MONOMER or MetaCyc_GJAA_2906_MONOMER

716. MNXR61786_i, EC 3.4.21.89
   H2O + a peptide with a leader sequence ⇌ a leader sequence + a peptide  (intracellular)
   Genes: MetaCyc_GJAA_1407_MONOMER or MetaCyc_GJAA_1452_MONOMER

717. MNXR63863_i, EC 3.4.21.-
   a peptide ⇌ a cleaved lipoprotein signal peptide + H2O  (intracellular)
   Genes: MetaCyc_GJAA_1452_MONOMER

718. MNXR61745_i, EC 3.4.11.19
   H2O + a protein with N-terminal D-amino acid ⇌ a peptide + a D-amino acid  (intracellular)
   Genes: MetaCyc_GJAA_4108_MONOMER or MetaCyc_GJAA_4109_MONOMER

719. N-Acyl-D-amino acid amidohydrolase (MNXR7062_i), EC 3.5.1.81
   H2O + a N-acyl-D-amino acid ⇌ fatty acid anion + a D-amino acid  (intracellular)
   Genes: MetaCyc_GJAA_4118_MONOMER
   KEGG R02192

720. Acyl-CoA hydrolase (MNXR10704_i), EC 3.1.2.18, 3.1.2.19, 3.1.2.20
   H2O + acyl-CoA ⇌ H(+) + CoA + fatty acid anion  (intracellular)
   Genes: MetaCyc_GJAA_767_MONOMER or MetaCyc_GJAA_1527_MONOMER
   KEGG R00383

721. Monocarboxylic acid amide amidohydrolase (MNXR35946_i), EC 3.5.1.4
   H2O + monocarboxylic acid amide ⇌ H(+) + NH4(+) + fatty acid anion  (intracellular)
   Genes: MetaCyc_GJAA_4706_MONOMER or MetaCyc_GJAA_3800_MONOMER or MetaCyc_GJAA_3813_MONOMER
   KEGG R03909

722. MNXR63351_i
   2 H(+) + H2O + dioxygen + 4-Imidazolone-5-propanoate ⇌ NH4(+) + formate + 4-oxoglutaramate  (intracellular)

723. MNXR22526_i
   H(+) + formate + 5,6,7,8-tetrahydromethanopterin(3-) ⇌ N(5)-formyl-5,6,7,8-tetrahydromethanopterin(3-) + H2O  (intracellular)
   Genes: MetaCyc_GJAA_3561_MONOMER

724. MNXR61807_i, EC 3.4.24.-, 3.4.24.55, 3.4.24.76, 3.4.24.77
   H2O + protein polypeptide chain ⇌ a peptide  (intracellular)
   Genes: MetaCyc_GJAA_6168_MONOMER or MetaCyc_GJAA_526_MONOMER

725. MNXR61783_i, EC 3.4.21.83, 3.4.24.16, 3.4.24.70
   oligopeptide ⇌ a peptide  (intracellular)
   Genes: MetaCyc_GJAA_6168_MONOMER or MetaCyc_GJAA_526_MONOMER

726. MNXR63920_i, EC 2.4.1.129
   H(+) + a peptidoglycan dimer (meso-diaminopimelate containing) + Undecaprenyl diphosphate ⇌ 2 N-acetylmuramoyl-L-alanyl-D-glutamyl-meso-2,6-diaminopimelyl-D-alanyl-D-alanine-diphosphoundecaprenyl-N-acetylglucosamine  (intracellular)
   Genes: MetaCyc_GJAA_365_MONOMER or MetaCyc_GJAA_2328_MONOMER

727. MNXR23192_i
   H(+) + HSO(3)(-) ⇌ HSO(3)(-)  (intracellular)

728. chloride:hydrogen-peroxide oxidoreductase (MNXR56638_i), EC 1.11.1.10, 1.11.1.-
   2 H2O + chloride salt ⇌ H(+) + hydrogen peroxide + A + Cl(-)  (intracellular)
   Genes: MetaCyc_GJAA_4369_MONOMER or MetaCyc_GJAA_2183_MONOMER
   KEGG R00052

729. MNXR61712_i, EC 3.2.1.52
   an N-acetyl-β-D-hexosaminide + H2O ⇌ an N-acetyl-β-D-hexosamine + A  (intracellular)
   Genes: MetaCyc_GJAA_3627_MONOMER

730. MNXR62547_i, EC 3.2.1.22
   A + alpha-D-galactose ⇌ H2O + alpha-D-galactoside  (intracellular)
   Genes: MetaCyc_GJAA_5991_MONOMER

731. MNXR61703_i, EC 3.2.1.25
   H2O + beta-D-mannoside ⇌ beta-D-mannose + A  (intracellular)
   Genes: MetaCyc_GJAA_5982_MONOMER

732. MNXR20835_i, EC 5.5.1.-
   H(+) + 4-carboxylatomethylenebut-2-en-4-olide + Cl(-) ⇌ (+)-5-chloromuconolactone  (intracellular)

733. MNXR24052_i
   H(+) + 2-chloro-cis,cis-muconate(2-) ⇌ (+)-5-chloromuconolactone  (intracellular)
   Genes: MetaCyc_GJAA_3828_MONOMER

734. MNXR5047_i, EC 3.1.3.2
   H2O + thiamine(1+) monophosphate(2-) ⇌ thiamine(1+) + phosphate  (intracellular)
   Genes: MetaCyc_GJAA_3033_MONOMER

735. MNXR64021_i, EC 1.1.1.100
   H(+) + a cis-delta11-3-oxo-C30:1-[acp] + NADPH ⇌ a cis-delta11-3-hydroxyC30:1-[acp] + NADP(+)  (intracellular)
   Genes: MetaCyc_GJAA_4048_MONOMER or MetaCyc_GJAA_4075_MONOMER or MetaCyc_GJAA_3154_MONOMER or MetaCyc_GJAA_3412_MONOMER or MetaCyc_GJAA_3461_MONOMER or MetaCyc_GJAA_3687_MONOMER or MetaCyc_GJAA_846_MONOMER or MetaCyc_GJAA_851_MONOMER or MetaCyc_GJAA_1564_MONOMER or MetaCyc_GJAA_2271_MONOMER

736. MNXR63197_i
   H(+) + 3-oxo-3-phenylpropionyl-CoA + NADPH ⇌ 3-hydroxy-3-phenylpropionyl-CoA + NADP(+)  (intracellular)

737. MNXR22491_i
   H2O + (E)-cinnamoyl-CoA(4-) ⇌ 3-hydroxy-3-phenylpropionyl-CoA  (intracellular)

738. MNXR64031_i, EC 1.1.1.100
   H(+) + a cis,cis-delta13,25-3-oxo-C44:2-[acp] + NADPH ⇌ a cis,cis-delta13,25-3-hydroxyC44:2-[acp] + NADP(+)  (intracellular)
   Genes: MetaCyc_GJAA_4048_MONOMER or MetaCyc_GJAA_4075_MONOMER or MetaCyc_GJAA_3154_MONOMER or MetaCyc_GJAA_3412_MONOMER or MetaCyc_GJAA_3461_MONOMER or MetaCyc_GJAA_3687_MONOMER or MetaCyc_GJAA_846_MONOMER or MetaCyc_GJAA_851_MONOMER or MetaCyc_GJAA_1564_MONOMER or MetaCyc_GJAA_2271_MONOMER

739. MNXR24265_i, EC 1.6.5.-
   3 H(+) + methyl-1,4-benzoquinone + NADPH ⇌ methyl-1,4-benzoquinol + NADP(+)  (intracellular)
   Genes: MetaCyc_GJAA_3239_MONOMER or MetaCyc_GJAA_1326_MONOMER

740. MNXR23892_i, EC 1.1.1.100
   H(+) + a 3-oxo-cis-vaccenoyl-[acp] + NADPH ⇌ a (R)-3-hydroxy-cis-vaccenoyl-[acp] + NADP(+)  (intracellular)
   Genes: MetaCyc_GJAA_4048_MONOMER or MetaCyc_GJAA_4075_MONOMER or MetaCyc_GJAA_3154_MONOMER or MetaCyc_GJAA_3412_MONOMER or MetaCyc_GJAA_3461_MONOMER or MetaCyc_GJAA_3687_MONOMER or MetaCyc_GJAA_846_MONOMER or MetaCyc_GJAA_851_MONOMER or MetaCyc_GJAA_1564_MONOMER or MetaCyc_GJAA_2271_MONOMER

741. MNXR23893_i, EC 4.2.1.59
   a (R)-3-hydroxy-cis-vaccenoyl-[acp] ⇌ a cis-vaccen-2-enoyl-[acp] + H2O  (intracellular)

742. NADPH:quinone oxidoreductase (MNXR60400_i), EC 1.6.5.10, 1.6.5.2
   H(+) + a quinone + NADPH ⇌ a quinol + NADP(+)  (intracellular)
   Genes: MetaCyc_GJAA_3239_MONOMER or MetaCyc_GJAA_1326_MONOMER
   KEGG R07359

743. MNXR37177_i, EC 1.1.5.4
   a quinone + (S)-malate ⇌ a quinol + oxaloacetate  (intracellular)
   Genes: MetaCyc_GJAA_4329_MONOMER or MetaCyc_GJAA_191_MONOMER

744. MNXR64180_i, EC 1.1.5.8
   a quinone + shikimate ⇌ a quinol + 3-Dehydroshikimate  (intracellular)
   Genes: MetaCyc_GJAA_2820_MONOMER

745. MNXR20965_i, EC 1.1.1.100
   H(+) + a 3-oxo-cis-Δ7-tetradecenoyl-[acp] + NADPH ⇌ a 3R-hydroxy cis Δ7-tetradecenoyl-[acp] + NADP(+)  (intracellular)
   Genes: MetaCyc_GJAA_4048_MONOMER or MetaCyc_GJAA_4075_MONOMER or MetaCyc_GJAA_3154_MONOMER or MetaCyc_GJAA_3412_MONOMER or MetaCyc_GJAA_3461_MONOMER or MetaCyc_GJAA_3687_MONOMER or MetaCyc_GJAA_846_MONOMER or MetaCyc_GJAA_851_MONOMER or MetaCyc_GJAA_1564_MONOMER or MetaCyc_GJAA_2271_MONOMER

746. MNXR20966_i, EC 4.2.1.59
   a 3R-hydroxy cis Δ7-tetradecenoyl-[acp] ⇌ a trans-Δ3-cis-Δ7-tetradecenoyl-[acp] + H2O  (intracellular)

747. MNXR64091_i, EC 1.1.1.100
   H(+) + a cis,cis-delta19,31-3-oxo-C50:2-[acp] + NADPH ⇌ a cis,cis-delta19,31-3-hydroxyC50:2-[acp] + NADP(+)  (intracellular)
   Genes: MetaCyc_GJAA_4048_MONOMER or MetaCyc_GJAA_4075_MONOMER or MetaCyc_GJAA_3154_MONOMER or MetaCyc_GJAA_3412_MONOMER or MetaCyc_GJAA_3461_MONOMER or MetaCyc_GJAA_3687_MONOMER or MetaCyc_GJAA_846_MONOMER or MetaCyc_GJAA_851_MONOMER or MetaCyc_GJAA_1564_MONOMER or MetaCyc_GJAA_2271_MONOMER

748. MNXR64085_i, EC 1.1.1.100
   H(+) + a cis,cis-delta11,29-3-oxo-C48:2-[acp] + NADPH ⇌ a cis,cis-delta11,29-3-hydroxy C48:2-[acp] + NADP(+)  (intracellular)
   Genes: MetaCyc_GJAA_4048_MONOMER or MetaCyc_GJAA_4075_MONOMER or MetaCyc_GJAA_3154_MONOMER or MetaCyc_GJAA_3412_MONOMER or MetaCyc_GJAA_3461_MONOMER or MetaCyc_GJAA_3687_MONOMER or MetaCyc_GJAA_846_MONOMER or MetaCyc_GJAA_851_MONOMER or MetaCyc_GJAA_1564_MONOMER or MetaCyc_GJAA_2271_MONOMER

749. MNXR64074_i, EC 1.1.1.100
   H(+) + a cis,cis-delta21,39-3-oxo-C58:2-[acp] + NADPH ⇌ a cis,cis-delta21,39-3-hydroxyC58:2-[acp] + NADP(+)  (intracellular)
   Genes: MetaCyc_GJAA_4048_MONOMER or MetaCyc_GJAA_4075_MONOMER or MetaCyc_GJAA_3154_MONOMER or MetaCyc_GJAA_3412_MONOMER or MetaCyc_GJAA_3461_MONOMER or MetaCyc_GJAA_3687_MONOMER or MetaCyc_GJAA_846_MONOMER or MetaCyc_GJAA_851_MONOMER or MetaCyc_GJAA_1564_MONOMER or MetaCyc_GJAA_2271_MONOMER

750. MNXR21332_i, EC 2.3.1.16
   CoA + 4-hydroxybenzoyl-acetyl-CoA ⇌ acetyl-CoA(4-) + 4-hydroxybenzoyl-CoA(4-)  (intracellular)
   Genes: MetaCyc_GJAA_5105_MONOMER or MetaCyc_GJAA_5323_MONOMER or MetaCyc_GJAA_4850_MONOMER or MetaCyc_GJAA_3547_MONOMER

751. MNXR63113_i, EC 2.3.1.16
   CoA + 3-oxodecanoyl-CoA ⇌ acetyl-CoA(4-) + octanoyl-CoA(4-)  (intracellular)
   Genes: MetaCyc_GJAA_5105_MONOMER or MetaCyc_GJAA_5323_MONOMER or MetaCyc_GJAA_4850_MONOMER or MetaCyc_GJAA_3547_MONOMER

752. MNXR22325_i, EC 2.3.1.16
   CoA + 3,22-dioxochol-4-en-24-oyl-CoA ⇌ acetyl-CoA(4-) + 3-oxo-23,24-bisnorchol-4-en-22-oyl-CoA  (intracellular)
   Genes: MetaCyc_GJAA_5105_MONOMER or MetaCyc_GJAA_5323_MONOMER or MetaCyc_GJAA_4850_MONOMER or MetaCyc_GJAA_3547_MONOMER

753. MNXR62627_i, EC 2.3.1.16
   CoA + 3-oxohexanoyl-CoA ⇌ acetyl-CoA(4-) + butanoyl-CoA  (intracellular)
   Genes: MetaCyc_GJAA_4850_MONOMER or MetaCyc_GJAA_3547_MONOMER

754. MNXR61995_i, EC 2.3.1.16
   CoA + 3-oxo-fatty acyl-CoA(4-) ⇌ acetyl-CoA(4-) + a 2,3,4-saturated fatty acyl CoA  (intracellular)
   Genes: MetaCyc_GJAA_5105_MONOMER or MetaCyc_GJAA_5323_MONOMER or MetaCyc_GJAA_4850_MONOMER or MetaCyc_GJAA_3547_MONOMER

755. MNXR19372_i, EC 2.3.1.128
   CoA + a ribosomal protein-N-acetyl-L-alanine ⇌ acetyl-CoA(4-) + a ribosomal protein-L-alanine  (intracellular)
   Genes: MetaCyc_GJAA_740_MONOMER

756. TDPFUCACTRANS-RXN.c (MNXR38079_i), EC 2.3.1.-, 2.3.1.210
   H(+) + CoA + dTDP-4-acetamido-4,6-dideoxy-D-galactose ⇌ dTDP-4-amino-4,6-dideoxy-D-galactose + acetyl-CoA(4-)  (intracellular)
   KEGG R10142

757. MNXR63950_i, EC 2.3.1.16, 2.3.1.n11
   CoA + 3-oxo-5,6-dehydrosuberyl-CoA ⇌ acetyl-CoA(4-) + 2,3-dehydroadipyl-CoA  (intracellular)
   Genes: MetaCyc_GJAA_5105_MONOMER

758. MNXR63951_i, EC 4.2.1.17
   H2O + 2,3-dehydroadipyl-CoA ⇌ 3-hydroxyadipyl-CoA  (intracellular)
   Genes: MetaCyc_GJAA_5054_MONOMER or MetaCyc_GJAA_2983_MONOMER or MetaCyc_GJAA_3495_MONOMER or MetaCyc_GJAA_3548_MONOMER or MetaCyc_GJAA_1036_MONOMER or MetaCyc_GJAA_1678_MONOMER or MetaCyc_GJAA_1683_MONOMER or MetaCyc_GJAA_2553_MONOMER

759. MNXR63213_i, EC 2.3.1.174
   CoA + 3-oxoadipyl-CoA(5-) ⇌ acetyl-CoA(4-) + succinyl-CoA  (intracellular)
   Genes: MetaCyc_GJAA_5105_MONOMER or MetaCyc_GJAA_5323_MONOMER

760. MNXR62033_i, EC 5.4.99.2
   (R)-methylmalonyl-CoA ⇌ succinyl-CoA  (intracellular)
   Genes: MetaCyc_GJAA_4982_MONOMER

761. MNXR62144_i, EC 2.8.3.6
   succinate(2-) + 4-methyl-3-oxoadipyl-CoA ⇌ 4-methyl-3-oxoadipate + succinyl-CoA  (intracellular)
   Genes: MetaCyc_GJAA_5103_MONOMER or MetaCyc_GJAA_5104_MONOMER

762. MNXR61631_i, EC 2.8.3.6
   3-oxoadipate + succinyl-CoA ⇌ 3-oxoadipyl-CoA(5-) + succinate(2-)  (intracellular)
   Genes: MetaCyc_GJAA_5103_MONOMER or MetaCyc_GJAA_5104_MONOMER

763. MNXR64187_i, EC 6.2.1.5
   ADP + phosphate + succinyl-CoA ⇌ CoA + succinate(2-) + ATP  (intracellular)
   Genes: MetaCyc_GJAA_3236_MONOMER or MetaCyc_GJAA_3237_MONOMER or MetaCyc_GJAA_189_MONOMER or MetaCyc_GJAA_190_MONOMER

764. MNXR64188_i, EC 6.2.1.4
   H(+) + CoA + succinate(2-) + GTP ⇌ GDP(2-) + phosphate + succinyl-CoA  (intracellular)
   Genes: MetaCyc_GJAA_3236_MONOMER or MetaCyc_GJAA_3237_MONOMER or MetaCyc_GJAA_189_MONOMER or MetaCyc_GJAA_190_MONOMER

765. MNXR61879_i, EC 2.3.1.109
   H(+) + CoA + N(2)-(3-carboxylatopropionyl)-L-arginine(1-) ⇌ L-argininium(1+) + succinyl-CoA  (intracellular)

766. MNXR64196_i, EC 2.3.1.117
   H2O + (S)-2,3,4,5-tetrahydrodipicolinate(2-) + succinyl-CoA ⇌ CoA + L-2-succinylamino-6-oxoheptanedioate(3-)  (intracellular)
   Genes: MetaCyc_GJAA_339_MONOMER

767. MNXR62056_i, EC 2.8.3.2
   succinate(2-) + oxalyl-CoA(5-) ⇌ oxalate(2-) + succinyl-CoA  (intracellular)

768. MNXR61980_i, EC 2.3.1.46
   CoA + O-succinyl-L-homoserinate(1-) ⇌ L-homoserine zwitterion + succinyl-CoA  (intracellular)

769. MNXR22393_i
   3 H(+) + L-threonate + oxalate(2-) ⇌ hydrogen peroxide + dehydroascorbate (bicyclic form)  (intracellular)

770. MNXR22392_i
   H(+) + H2O + L-dehydroascorbate ⇌ dehydroascorbate (bicyclic form)  (intracellular)

771. MNXR22391_i
   H(+) + 2,3-diketogulonate ⇌ dehydroascorbate (bicyclic form)  (intracellular)

772. MNXR22397_i
   3 H(+) + cyclic-2,3-O-oxalyl-L-threonate ⇌ dehydroascorbate (bicyclic form)  (intracellular)

773. Itaconate:CoA ligase (GDP-forming) (MNXR55661_i), EC 6.2.1.4
   H(+) + CoA + itaconate(2-) + GTP ⇌ itaconyl-CoA(5-) + GDP(2-) + phosphate  (intracellular)
   Genes: MetaCyc_GJAA_3236_MONOMER or MetaCyc_GJAA_3237_MONOMER or MetaCyc_GJAA_189_MONOMER or MetaCyc_GJAA_190_MONOMER
   KEGG R02405

774. MNXR55552_i, EC 2.7.6.5
   H(+) + guanosine 3',5'-bis(diphosphate) + AMP ⇌ ATP + GDP(2-)  (intracellular)
   Genes: MetaCyc_GJAA_1410_MONOMER

775. MNXR63988_i, EC 1.17.4.-
   H2O + dGDP + an oxidized NrdH glutaredoxin-like protein ⇌ GDP(2-) + a reduced NrdH glutaredoxin-like protein  (intracellular)

776. MNXR63987_i, EC 1.17.4.-
   H2O + dADP + an oxidized NrdH glutaredoxin-like protein ⇌ ADP + a reduced NrdH glutaredoxin-like protein  (intracellular)

777. MNXR62119_i, EC 1.17.4.-
   CDP + an oxidized NrdH glutaredoxin-like protein ⇌ H2O + dCDP + a reduced NrdH glutaredoxin-like protein  (intracellular)

778. MNXR63986_i, EC 1.17.4.-
   UDP + a reduced NrdH glutaredoxin-like protein ⇌ H2O + dUDP + an oxidized NrdH glutaredoxin-like protein  (intracellular)

779. MNXR61898_i, EC 2.4.1.29
   GDP(2-) + a 1,4-β-D-glucan ⇌ cellulose + GDP-D-glucose  (intracellular)
   Genes: MetaCyc_GJAA_4914_MONOMER or MetaCyc_GJAA_4915_MONOMER

780. MNXR49662_i, EC 3.2.1.4
   cellodextrin ⇌ cellulose + H2O  (intracellular)
   Genes: MetaCyc_GJAA_5174_MONOMER or MetaCyc_GJAA_4912_MONOMER or MetaCyc_GJAA_3442_MONOMER

781. MNXR61899_i, EC 2.4.1.12
   cellulose + UDP ⇌ cellulose + UDP-D-glucose(2-)  (intracellular)
   Genes: MetaCyc_GJAA_4914_MONOMER or MetaCyc_GJAA_4915_MONOMER

782. MNXR63881_i, EC 2.4.1.58
   H(+) + UDP + galactosyl-(glucosyl)3-(heptosyl)3-Kdo2-lipid A-bisphosphate ⇌ UDP-D-glucose(2-) + galactosyl-(glucosyl)2-(heptosyl)3-Kdo2-lipid A-bisphosphate  (intracellular)

783. MNXR63880_i, EC 2.4.1.73
   H(+) + UDP + galactosyl-(glucosyl)2-(heptosyl)3-Kdo2-lipid A-bisphosphate ⇌ UDP-D-glucose(2-) + galactosyl-glucosyl-(heptosyl)3-Kdo2-lipid A-bisphosphate  (intracellular)

784. MNXR63879_i, EC 2.4.1.44
   H(+) + UDP + galactosyl-glucosyl-(heptosyl)3-Kdo2-lipid A-bisphosphate ⇌ UDP-alpha-D-galactose + glucosyl-(heptosyl)3-Kdo2-lipid A-bisphosphate  (intracellular)

785. MNXR37957_i, EC 2.7.1.-
   H(+) + ADP + glucosyl-(heptosyl)3-Kdo2-lipid A-bisphosphate ⇌ ATP + glucosyl-(heptosyl)3-Kdo2-lipid A-phosphate  (intracellular)

786. MNXR37956_i, EC 2.4.-.-
   H(+) + ADP + glucosyl-(heptosyl)3-Kdo2-lipid A-phosphate ⇌ ADP-L-glycero-beta-D-manno-heptose + glucosyl-(heptosyl)2-Kdo2-lipid A-phosphate  (intracellular)

787. MNXR37955_i, EC 2.7.1.-
   H(+) + ADP + glucosyl-(heptosyl)2-Kdo2-lipid A-phosphate ⇌ ATP + glucosyl-(heptosyl)2-Kdo2-lipid A  (intracellular)

788. MNXR63878_i, EC 2.4.1.-
   H(+) + UDP + glucosyl-(heptosyl)2-Kdo2-lipid A ⇌ UDP-D-glucose(2-) + (heptosyl)2-Kdo2-lipid A  (intracellular)

789. MNXR37951_i, EC 2.-.-.-
   H(+) + ADP + (heptosyl)2-Kdo2-lipid A ⇌ ADP-L-glycero-beta-D-manno-heptose + heptosyl-Kdo2-lipid A  (intracellular)
   Genes: MetaCyc_GJAA_5222_MONOMER or MetaCyc_GJAA_2933_MONOMER

790. MNXR37961_i, EC 2.4.-.-
   H(+) + ADP + lipid A-core ⇌ ADP-L-glycero-beta-D-manno-heptose + galactosyl-(glucosyl)3-(heptosyl)3-Kdo2-lipid A-bisphosphate  (intracellular)

791. MNXR37953_i, EC 2.4.-.-
   2 H(+) + ADP-L-glycero-beta-D-manno-heptose + Kdo2-lipid A(6-) ⇌ ADP + heptosyl-Kdo2-lipid A  (intracellular)

792. MNXR63785_i
   H(+) + UDP + alpha,alpha-trehalose ⇌ D-glucopyranose + UDP-D-glucose(2-)  (intracellular)
   Genes: MetaCyc_GJAA_3051_MONOMER or MetaCyc_GJAA_1797_MONOMER

793. D-Glucose-1-phosphate phosphohydrolase (MNXR33042_i), EC 3.1.3.10
   H2O + alpha-D-glucose 1-phosphate(2-) ⇌ D-glucopyranose + phosphate  (intracellular)
   KEGG R00304

794. MNXR62565_i, EC 3.2.1.-
   starch + H2O ⇌ D-glucopyranose + linear maltodextrin + beta-maltose  (intracellular)
   Genes: MetaCyc_GJAA_4719_MONOMER

795. 1,4-alpha-D-Glucan:orthophosphate alpha-D-glucosyltransferase (MNXR59286_i), EC 2.4.1.1
   linear maltodextrin + phosphate ⇌ linear maltodextrin + alpha-D-glucose 1-phosphate(2-)  (intracellular)
   Genes: MetaCyc_GJAA_1054_MONOMER or MetaCyc_GJAA_2755_MONOMER
   KEGG R01821, R06050

796. MNXR61690_i, EC 3.2.1.141
   alpha,alpha-trehalose + linear maltodextrin ⇌ a maltooligosyl-trehalose  (intracellular)
   Genes: MetaCyc_GJAA_4719_MONOMER or MetaCyc_GJAA_886_MONOMER

797. MNXR61837_i, EC 5.4.99.15
   linear maltodextrin ⇌ a maltooligosyl-trehalose  (intracellular)
   Genes: MetaCyc_GJAA_3499_MONOMER

798. MNXR62566_i, EC 2.4.1.25
   linear maltodextrin + alpha-D-glucose ⇌ linear maltodextrin + beta-maltose  (intracellular)
   Genes: MetaCyc_GJAA_3056_MONOMER

799. MNXR63227_i, EC 3.2.1.68
   H2O + glycogen ⇌ linear maltodextrin  (intracellular)
   Genes: MetaCyc_GJAA_4879_MONOMER

800. MNXR61672_i, EC 3.2.1.1
   starch + H2O ⇌ glucose + beta-maltose  (intracellular)
   Genes: MetaCyc_GJAA_4719_MONOMER

801. MNXR39733_i
   beta-D-glucose + alpha-maltoheptaose ⇌ alpha-maltohexaose + beta-maltose  (intracellular)
   Genes: MetaCyc_GJAA_3056_MONOMER

802. MNXR39730_i, EC 2.4.1.25
   beta-D-glucose + alpha-maltotetraose ⇌ alpha-maltotriose + beta-maltose  (intracellular)
   Genes: MetaCyc_GJAA_3056_MONOMER

803. MNXR39720_i, EC 3.2.1.20
   H2O + alpha-maltotriose ⇌ beta-maltose + alpha-D-glucose  (intracellular)
   Genes: MetaCyc_GJAA_3474_MONOMER

804. MNXR36980_i, EC 5.4.99.16
   alpha,alpha-trehalose ⇌ beta-maltose  (intracellular)
   Genes: MetaCyc_GJAA_3051_MONOMER or MetaCyc_GJAA_1797_MONOMER

805. alpha,alpha-trehalose:phosphate alpha-D-glucosyltransferase (MNXR33869_i), EC 2.4.1.231
   alpha,alpha-trehalose + phosphate ⇌ alpha-D-glucose 1-phosphate(2-) + alpha-D-glucose  (intracellular)
   Genes: MetaCyc_GJAA_3051_MONOMER or MetaCyc_GJAA_1797_MONOMER
   KEGG R07265

806. MNXR61970_i, EC 2.4.1.18
   alpha-D-glucose ⇌ glycogen  (intracellular)
   Genes: MetaCyc_GJAA_3052_MONOMER

807. MNXR37145_i, EC 2.4.1.1
   alpha-maltotetraose + alpha-D-glucose 1-phosphate(2-) ⇌ glycogen + phosphate  (intracellular)
   Genes: MetaCyc_GJAA_1054_MONOMER or MetaCyc_GJAA_2755_MONOMER

808. MNXR61973_i, EC 2.4.1.1
   limit dextrin + alpha-D-glucose 1-phosphate(2-) ⇌ glycogen + phosphate  (intracellular)
   Genes: MetaCyc_GJAA_1054_MONOMER or MetaCyc_GJAA_2755_MONOMER

809. MNXR61734_i, EC 3.2.1.1, 3.2.1.98
   H2O + alpha-D-glucose ⇌ alpha-maltohexaose + alpha-D-glucose  (intracellular)
   Genes: MetaCyc_GJAA_4719_MONOMER

810. MNXR61869_i, EC 3.2.1.1
   H2O + alpha-D-glucose ⇌ alpha-maltopentaose + alpha-D-glucose  (intracellular)
   Genes: MetaCyc_GJAA_4719_MONOMER

811. MNXR63885_i, EC 2.4.1.1
   phosphate + alpha-D-glucose ⇌ alpha-D-glucose 1-phosphate(2-) + alpha-D-glucose  (intracellular)
   Genes: MetaCyc_GJAA_1054_MONOMER or MetaCyc_GJAA_2755_MONOMER

812. MNXR61972_i, EC 2.4.1.21
   ADP + alpha-D-glucose ⇌ ADP-D-glucose + alpha-D-glucose  (intracellular)
   Genes: MetaCyc_GJAA_111_MONOMER

813. MNXR22483_i, EC 2.4.1.25
   a long-linear glucan + alpha-D-glucose ⇌ a short glucan  (intracellular)
   Genes: MetaCyc_GJAA_3056_MONOMER

814. MNXR22480_i, EC 3.2.1.1
   H2O + a long-linear glucan ⇌ a short glucan  (intracellular)
   Genes: MetaCyc_GJAA_4719_MONOMER

815. MNXR19790_i, EC 3.2.1.73
   lichenan + H2O ⇌ a short glucan  (intracellular)
   Genes: MetaCyc_GJAA_3520_MONOMER

816. MNXR62020_i, EC 3.2.1.20
   H2O + alpha-D-glucose ⇌ alpha-D-glucose + alpha-D-glucose  (intracellular)
   Genes: MetaCyc_GJAA_3474_MONOMER

817. MNXR14493_i, EC 3.2.1.107, 3.2.1.20, 3.2.1.22, 3.2.1.48, 3.2.1.84
   H2O + alpha-maltose ⇌ 2 alpha-D-glucose  (intracellular)
   Genes: MetaCyc_GJAA_3474_MONOMER

818. MNXR39737_i, EC 2.4.1.1
   alpha-maltotriose + alpha-D-glucose 1-phosphate(2-) ⇌ alpha-maltotetraose + phosphate  (intracellular)
   Genes: MetaCyc_GJAA_1054_MONOMER or MetaCyc_GJAA_2755_MONOMER

819. MNXR63884_i, EC 3.2.1.33
   H2O + limit dextrin ⇌ alpha-maltotetraose + a debranched limit dextrin  (intracellular)
   Genes: MetaCyc_GJAA_3054_MONOMER or MetaCyc_GJAA_887_MONOMER

820. MNXR37839_i, EC 2.4.1.1
   alpha-D-glucose 1-phosphate(2-) ⇌ a debranched limit dextrin + phosphate  (intracellular)
   Genes: MetaCyc_GJAA_1054_MONOMER or MetaCyc_GJAA_2755_MONOMER

821. MNXR19762_i, EC 3.2.1.33
   beta-D-glucose + a debranched limit dextrin ⇌ a limit dextrin with short branches + H2O  (intracellular)
   Genes: MetaCyc_GJAA_887_MONOMER

822. MNXR63669_i, EC 2.4.1.25
   limit dextrin ⇌ a limit dextrin with short branches  (intracellular)
   Genes: MetaCyc_GJAA_3056_MONOMER

823. MNXR37560_i, EC 2.4.1.1
   a linear malto-oligosaccharide + phosphate ⇌ a linear malto-oligosaccharide + alpha-D-glucose 1-phosphate(2-)  (intracellular)
   Genes: MetaCyc_GJAA_1054_MONOMER or MetaCyc_GJAA_2755_MONOMER

824. MNXR37629_i, EC 2.4.1.1
   a long-linear glucan + phosphate ⇌ a long-linear glucan + alpha-D-glucose 1-phosphate(2-)  (intracellular)
   Genes: MetaCyc_GJAA_1054_MONOMER or MetaCyc_GJAA_2755_MONOMER

825. MNXR37313_i
   beta-D-glucose 1-phosphate(2-) ⇌ alpha-D-glucose 1-phosphate(2-)  (intracellular)

826. MNXR62592_i, EC 2.4.1.25
   alpha-maltotriose + glucan ⇌ D-glucopyranose + glucan  (intracellular)
   Genes: MetaCyc_GJAA_3056_MONOMER

827. MNXR61962_i, EC 5.3.1.5
   D-glucopyranose ⇌ keto-D-fructose  (intracellular)
   Genes: MetaCyc_GJAA_4386_MONOMER or MetaCyc_GJAA_4473_MONOMER

828. UDP-galactose:sn-glycerol-3-phosphate 2-alpha-D-galactosyltransferase (MNXR59194_i), EC 2.4.1.137
   H(+) + UDP + 2-(alpha-D-galactosyl)-sn-glycerol 3-phosphate(2-) ⇌ sn-glycerol 3-phosphate(2-) + UDP-alpha-D-galactose  (intracellular)
   Genes: MetaCyc_GJAA_572_MONOMER
   KEGG R00853

829. MNXR63856_i
   sn-glycerol 1-phosphate(2-) + a diacylglycerol prolipoprotein ⇌ a prolipoprotein + sn-glycerol 3-phosphate(2-)  (intracellular)
   Genes: MetaCyc_GJAA_2116_MONOMER

830. MNXR61617_i, EC 2.7.8.6
   UMP(2-) + α-D-galactosyl-diphosphoundecaprenol ⇌ ditrans,octacis-undecaprenyl phosphate + UDP-alpha-D-galactose  (intracellular)
   Genes: MetaCyc_GJAA_5400_MONOMER

831. MNXR61574_i, EC 2.4.1.32
   Glucomannan + GDP-alpha-D-mannose ⇌ Glucomannan + GDP(2-)  (intracellular)
   Genes: MetaCyc_GJAA_1378_MONOMER

832. RXN-14063
   adenosylcobinamide + GTP ⇌ adenosylcobinamide phosphate(1-) + GDP(2-) + H(+)  (intracellular)
   Genes: MetaCyc_GJAA_1159_MONOMER

833. MNXR61609_i, EC 2.7.1.156
   H(+) + a purine diphosphate + adenosylcobinamide phosphate(1-) ⇌ a purine triphosphate + adenosylcobinamide  (intracellular)
   Genes: MetaCyc_GJAA_1159_MONOMER

834. MNXR63875_i, EC 6.4.1.2
   a biotinylated [BCCP dimer] + malonyl-CoA ⇌ a carboxylated-biotinylated [BCCP dimer] + acetyl-CoA(4-)  (intracellular)
   Genes: MetaCyc_GJAA_2451_MONOMER or MetaCyc_GJAA_2719_MONOMER

835. MNXR22346_i, EC 3.1.2.-
   H2O + 3-[(3aS,4S,5R,7aS)-5-hydroxy-7a-methyl-1-oxo-octahydro-1H-inden-4-yl]-3-oxopropanoyl-CoA ⇌ H(+) + 3-[(3aS,4S,5R,7aS)-5-hydroxy-7a-methyl-1-oxo-octahydro-1H-indene-4-carboxylate + acetyl-CoA(4-)  (intracellular)

836. acetyl-CoA:phosphinothricin N-acetyltransferase (MNXR8812_i), EC 2.3.1.183
   H(+) + CoA + N-acetylphosphinatothricinate(2-) ⇌ acetyl-CoA(4-) + phosphinothricin(1-)  (intracellular)
   Genes: MetaCyc_GJAA_4564_MONOMER or MetaCyc_GJAA_2995_MONOMER
   KEGG R08938

837. MNXR61446_i, EC 1.1.2.5
   2 H(+) + 2 a reduced cytochrome c-553 + pyruvate ⇌ 2 an oxidized cytochrome c-553 + (R)-lactate  (intracellular)
   Genes: MetaCyc_GJAA_690_MONOMER

838. 3-mercaptopyruvate:cyanide sulfurtransferase (MNXR3449_i), EC 2.8.1.2
   H(+) + pyruvate + isothiocyanic acid ⇌ H(+) + 3-mercaptopyruvate + hydrogen cyanide  (intracellular)
   Genes: MetaCyc_GJAA_1473_MONOMER
   KEGG R03106

839. MNXR63102_i, EC 3.2.1.21
   H2O + (R)-4-hydroxymandelonitrile beta-D-glucoside ⇌ beta-D-glucose + hydrogen cyanide + 4-hydroxybenzaldehyde  (intracellular)
   Genes: MetaCyc_GJAA_5969_MONOMER or MetaCyc_GJAA_5990_MONOMER or MetaCyc_GJAA_5410_MONOMER or MetaCyc_GJAA_4899_MONOMER

840. MNXR63104_i, EC 3.2.1.21
   H2O + neolinustatin ⇌ beta-D-glucose + lotaustralin  (intracellular)
   Genes: MetaCyc_GJAA_5969_MONOMER or MetaCyc_GJAA_5990_MONOMER or MetaCyc_GJAA_5410_MONOMER or MetaCyc_GJAA_4899_MONOMER

841. MNXR23025_i, EC 3.2.1.21
   H2O + cis-beta-D-glucosyl-2-hydroxycinnamate ⇌ beta-D-glucose + cis-2-coumarate  (intracellular)
   Genes: MetaCyc_GJAA_5969_MONOMER or MetaCyc_GJAA_5990_MONOMER or MetaCyc_GJAA_5410_MONOMER or MetaCyc_GJAA_4899_MONOMER